One subsystem of Path2Models BMID000000141424, a genome-scale metabolic model of Stigmatella aurantiaca (strain DW4/3-1): 23 reactions and 40 genes.
The model assigns no subsystems; reactions are grouped by the KEGG pathway of their KEGG reaction, so a group may be only a fragment of its pathway. Arrows are two-way because the pipeline did not curate directions.

reaction | equation | compartment | EC | gene rule | PMID
D-fructose-1,6-bisphosphate D-glyceraldehyde-3-phosphate-lyase (glycerone-phosphate-forming) | D-fructofuranose 1,6-bisphosphate(4-) ⇌ D-glyceraldehyde 3-phosphate + glycerone phosphate | intracellular | 4.1.2.13 | STAUR_3225 or STAUR_4242 or STAUR_6100 or MetaCyc_GCZI_6100_MONOMER or MetaCyc_GCZI_3225_MONOMER | -
D-glyceraldehyde-3-phosphate aldose-ketose-isomerase | glycerone phosphate ⇌ D-glyceraldehyde 3-phosphate | intracellular | 5.3.1.1 | STAUR_5234 or MetaCyc_GCZI_5234_MONOMER | -
D-Fructose 1-phosphate D-glyceraldehyde-3-phosphate-lyase | D-glyceraldehyde + glycerone phosphate ⇌ D-fructofuranose 1-phosphate(2-) | intracellular | 4.1.2.13 | STAUR_3225 or STAUR_4242 or STAUR_6100 or MetaCyc_GCZI_6100_MONOMER or MetaCyc_GCZI_3225_MONOMER | -
Protein-N(pai)-phosphohistidine:sugar N(pai)-phosphotransferase | 2 H(+) + Protein histidine + D-fructofuranose 1-phosphate(2-) ⇌ beta-D-fructofuranose + Protein N(pi)-phospho-L-histidine | intracellular | 2.7.1.69 | STAUR_2094 or STAUR_4529 or STAUR_4531 or STAUR_5312 | -
Protein-N(pai)-phosphohistidine:sugar N(pai)-phosphotransferase | 2 H(+) + D-mannopyranose 6-phosphate(2-) + Protein histidine ⇌ D-mannopyranose + Protein N(pi)-phospho-L-histidine | intracellular | 2.7.1.69 | STAUR_7339 or STAUR_7340 or STAUR_7341 or STAUR_7342 | -
ATP:D-mannose 6-phosphotransferase | H(+) + D-mannopyranose 6-phosphate(2-) + ADP ⇌ D-mannopyranose + ATP | intracellular | 2.7.1.1, 2.7.1.7 | STAUR_7339 or STAUR_7340 or STAUR_7341 or STAUR_7342 | -
alpha-D-Glucose aldose-ketose-isomerase | alpha-D-glucose ⇌ beta-D-fructofuranose | intracellular | 5.3.1.5 | STAUR_2372 | -
D-Mannitol:NAD+ 2-oxidoreductase | H(+) + NADH(2-) + beta-D-fructofuranose ⇌ D-mannitol + NAD(+) | intracellular | 1.1.1.11, 1.1.1.67 | STAUR_2058 | -
ATP:D-fructose 6-phosphotransferase | H(+) + ADP + beta-D-fructofuranose 6-phosphate(2-) ⇌ beta-D-fructofuranose + ATP | intracellular | 2.7.1.1, 2.7.1.4 | STAUR_1695 or STAUR_2057 or MetaCyc_GCZI_1695_MONOMER | -
ATP:D-fructose 1-phosphotransferase | H(+) + ADP + D-fructofuranose 1-phosphate(2-) ⇌ beta-D-fructofuranose + ATP | intracellular | 2.7.1.3 | STAUR_2094 or STAUR_4529 or STAUR_4531 or STAUR_5312 | -
beta-D-Fructan fructohydrolase | fructan + H2O ⇌ fructan + beta-D-fructofuranose | intracellular | 3.2.1.80 | MetaCyc_GCZI_262_MONOMER | -
ATP:D-fructose-1-phosphate 6-phosphotransferase | H(+) + D-fructofuranose 1,6-bisphosphate(4-) + ADP ⇌ ATP + D-fructofuranose 1-phosphate(2-) | intracellular | 2.7.1.56 | STAUR_4530 or MetaCyc_GCZI_4530_MONOMER | -
L-Fuculose-1-phosphate lactaldehyde-lyase | (S)-lactaldehyde + glycerone phosphate ⇌ L-fuculose 1-phosphate(2-) | intracellular | 4.1.2.17 | STAUR_1304 or MetaCyc_GCZI_1304_MONOMER | -
ATP:D-fructose-6-phosphate 1-phosphotransferase | H(+) + D-fructofuranose 1,6-bisphosphate(4-) + ADP ⇌ ATP + beta-D-fructofuranose 6-phosphate(2-) | intracellular | 2.7.1.11 | STAUR_1415 or STAUR_5137 or STAUR_4811 or MetaCyc_GCZI_5137_MONOMER or MetaCyc_GCZI_1415_MONOMER | -
D-Fructose-1,6-bisphosphate 1-phosphohydrolase | H2O + D-fructofuranose 1,6-bisphosphate(4-) ⇌ beta-D-fructofuranose 6-phosphate(2-) + phosphate | intracellular | 3.1.3.11 | STAUR_4811 or STAUR_1415 or STAUR_5137 or MetaCyc_GCZI_4811_MONOMER | -
diphosphate:D-fructose-6-phosphate 1-phosphotransferase | H(+) + D-fructofuranose 1,6-bisphosphate(4-) + phosphate ⇌ diphosphate(3-) + beta-D-fructofuranose 6-phosphate(2-) | intracellular | 2.7.1.90 | STAUR_1415 or STAUR_4811 or STAUR_5137 or MetaCyc_GCZI_5137_MONOMER | -
D-mannose-6-phosphate aldose-ketose-isomerase | beta-D-fructofuranose 6-phosphate(2-) ⇌ D-mannopyranose 6-phosphate(2-) | intracellular | 5.3.1.8 | - | -
D-mannose 6-phosphate 1,6-phosphomutase | alpha-D-mannose 1-phosphate(2-) ⇌ D-mannopyranose 6-phosphate(2-) | intracellular | 5.4.2.8 | STAUR_6378 or STAUR_7260 or MetaCyc_GCZI_7260_MONOMER | -
GTP:alpha-D-mannose-1-phosphate guanylyltransferase | H(+) + GTP + alpha-D-mannose 1-phosphate(2-) ⇌ diphosphate(3-) + GDP-alpha-D-mannose | intracellular | 2.7.7.13 | STAUR_6219 or STAUR_7295 or MetaCyc_GCZI_7295_MONOMER | -
GDP-mannose 4,6-hydro-lyase (GDP-4-dehydro-6-deoxy-D-mannose-forming) | H2O + GDP-4-dehydro-6-deoxy-alpha-D-mannose(2-) ⇌ GDP-alpha-D-mannose | intracellular | 4.2.1.47 | STAUR_6035 or MetaCyc_GCZI_6035_MONOMER | -
GDP:D-mannose-1-phosphate guanylyltransferase | H(+) + GDP-alpha-D-mannose + phosphate ⇌ H(+) + GDP(2-) + alpha-D-mannose 1-phosphate(2-) | intracellular | 2.7.7.22 | STAUR_6219 or STAUR_7295 or MetaCyc_GCZI_7295_MONOMER | -
R02438 | L-rhamnofuranose ⇌ L-rhamnopyranose | intracellular | - | - | -
GDP-6-deoxy-D-mannose:NADP+ 4-oxidoreductase | H(+) + GDP-4-dehydro-6-deoxy-alpha-D-mannose(2-) + NADPH ⇌ GDP-6-deoxy-alpha-D-mannose + NADP(+) | intracellular | 1.1.1.187, 1.1.1.281 | MetaCyc_GCZI_6036_MONOMER | -

Subsystem: Fructose and mannose metabolism